Model Exported from COBRA Toolbox (hongzhonglu/yeast_GEM_multi_omics_analysis): Transport [c, m]
Organism: Saccharomyces cerevisiae S288C
105 reactions and 20 genes.

1. 3-hexaprenyl-4,5-dihydroxybenzoate transport (r_1100)
   3-hexaprenyl-4,5-dihydroxybenzoic acid (s_0212) <-> 3-hexaprenyl-4,5-dihydroxybenzoic acid (s_0213)  (cytoplasm)

2. ADP/ATP transporter (r_1110)
   ADP (s_0394) + ATP (s_0437) <-> ADP (s_0397) + ATP (s_0434)  (cytoplasm)
   Genes: PET9 [YBL030C] or AAC3 [YBR085W] or AAC1 [YMR056C]

3. citrate transport (r_1127)
   citrate (s_0522) + phosphoenolpyruvate (s_1361) <-> citrate (s_0524) + phosphoenolpyruvate (s_1360)  (cytoplasm)
   Genes: CTP1 [YBR291C]

4. citrate transport (r_1126)
   (S)-malate (s_0068) + citrate (s_0522) <-> (S)-malate (s_0066) + citrate (s_0524)  (cytoplasm)
   Genes: CTP1 [YBR291C]

5. oxoglutarate/malate exchange (r_2132)
   (S)-malate (s_0066) + 2-oxoglutarate (s_0182) -> (S)-malate (s_0068) + 2-oxoglutarate (s_0180)  (cytoplasm)
   Genes: ODC2 [YOR222W] or ODC1 [YPL134C]

6. 2-oxoadipate and 2-oxoglutarate transport (r_1099)
   2-oxoadipic acid (s_0177) + 2-oxoglutarate (s_0180) <-> 2-oxoadipic acid (s_0176) + 2-oxoglutarate (s_0182)  (cytoplasm)
   Genes: ODC2 [YOR222W] or ODC1 [YPL134C]

7. citrate transport (r_1128)
   citrate (s_0522) + isocitrate (s_0941) <-> citrate (s_0524) + isocitrate (s_0940)  (cytoplasm)
   Genes: CTP1 [YBR291C]

8. coenzyme A transport (r_1129)
   CoA (s_0529) -> CoA (s_0532)  (cytoplasm)
   Genes: LEU5 [YHR002W]

9. D-lactate transport (r_1137)
   (R)-lactate (s_0025) + H+ (s_0794) -> (R)-lactate (s_0027) + H+ (s_0799)  (cytoplasm)

10. D-lactate/pyruvate antiport (r_1138)
   (R)-lactate (s_0025) + pyruvate (s_1401) <-> (R)-lactate (s_0027) + pyruvate (s_1399)  (cytoplasm)

11. iron (II) transport (r_1179)
   iron(2+) (s_0924) -> iron(2+) (s_0926)  (cytoplasm)
   Genes: MRS3 [YJL133W] or MRS4 [YKR052C]

12. isopentenyl diphosphate transport (r_1182)
   isopentenyl diphosphate (s_0943) <-> isopentenyl diphosphate (s_0945)  (cytoplasm)

13. L-glutamate transport (r_1194)
   L-glutamate (s_0991) -> L-glutamate (s_0993)  (cytoplasm)
   Genes: AGC1 [YPR021C]

14. ornithine transport (r_1237)
   H+ (s_0794) + ornithine (s_1268) -> H+ (s_0799) + ornithine (s_1266)  (cytoplasm)
   Genes: ORT1 [YOR130C]

15. oxaloacetate transport (r_1239)
   H+ (s_0794) + oxaloacetate (s_1271) -> H+ (s_0799) + oxaloacetate (s_1273)  (cytoplasm)
   Genes: OAC1 [YKL120W]

16. pentaprenyl diphosphate transport (r_1242)
   pentaprenyl diphosphate (s_1311) <-> pentaprenyl diphosphate (s_1313)  (cytoplasm)

17. phosphate transport (r_1245)
   H+ (s_0794) + phosphate (s_1322) -> H+ (s_0799) + phosphate (s_1326)  (cytoplasm)
   Genes: PIC2 [YER053C] or MIR1 [YJR077C]

18. S-adenosyl-L-methionine transport (r_1256)
   S-adenosyl-L-methionine (s_1416) <-> S-adenosyl-L-methionine (s_1419)  (cytoplasm)
   Genes: PET8 [YNL003C]

19. succinate-fumarate transport (r_1265)
   fumarate (s_0727) + succinate (s_1458) -> fumarate (s_0725) + succinate (s_1460)  (cytoplasm)
   Genes: SFC1 [YJR095W]

20. 2-dehydro-3-deoxy-D-arabino-heptonate7-phohsphate transport (r_1567)
   7-phospho-2-dehydro-3-deoxy-D-arabino-heptonic acid (s_0349) <-> 7-phospho-2-dehydro-3-deoxy-D-arabino-heptonic acid (s_0350)  (cytoplasm)

21. 2-dehydropantoate transport (r_1568)
   2-dehydropantoate (s_0149) <-> 2-dehydropantoate (s_0150)  (cytoplasm)

22. 2-isopropylmalate transport (r_1574)
   2-isopropylmalate (s_0162) <-> 2-isopropylmalate (s_0164)  (cytoplasm)
   Genes: OAC1 [YKL120W]

23. 2-methyl-1-butanol transport (r_1576)
   2-methylbutanol (s_0169) <-> 2-methylbutanol (s_0171)  (cytoplasm)

24. 2-methylbutanal transport (r_1579)
   2-methylbutanal (s_0166) <-> 2-methylbutanal (s_0168)  (cytoplasm)

25. 2-methylpropanal transport (r_1583)
   isobutyraldehyde (s_0937) <-> isobutyraldehyde (s_0939)  (cytoplasm)

26. 2-oxobutanoate transporter (r_1585)
   2-oxobutanoate (s_0178) <-> 2-oxobutanoate (s_0179)  (cytoplasm)
   Genes: AQR1 [YNL065W] or JEN1 [YKL217W]

27. 2-phenylethanol transport (r_1591)
   2-phenylethanol (s_0187) <-> 2-phenylethanol (s_0185)  (cytoplasm)

28. 3-carboxy-4-methyl-2-oxopentanoate transport (r_1595)
   (2S)-2-isopropyl-3-oxosuccinate (s_0010) <-> (2S)-2-isopropyl-3-oxosuccinate (s_0011)  (cytoplasm)

29. 3-methyl-2-oxopentanoate transport (r_1596)
   (S)-3-methyl-2-oxopentanoate (s_0056) <-> (S)-3-methyl-2-oxopentanoate (s_0060)  (cytoplasm)

30. 3-methylbutanal transport (r_1600)
   3-methylbutanal (s_0234) <-> 3-methylbutanal (s_0236)  (cytoplasm)
   Note: MetaNetX ID curated (PR #220)

31. 3-octaprenyl-4-hydroxybenzoate transport (r_1601)
   3-hexaprenyl-4-hydroxybenzoic acid (s_0215) <-> 3-hexaprenyl-4-hydroxybenzoic acid (s_0216)  (cytoplasm)

32. 4-aminobenzoate transport (r_1606)
   4-aminobenzoate (s_0271) <-> 4-aminobenzoate (s_0273)  (cytoplasm)

33. 4-aminobutanal transport (r_1607)
   4-aminobutanal (s_0274) <-> 4-aminobutanal (s_0275)  (cytoplasm)

34. 4-aminobutyrate transport (r_1608)
   gamma-aminobutyrate (s_0734) <-> gamma-aminobutyrate (s_0738)  (cytoplasm)

35. 4-hydroxy-2-oxoglutarate transport (r_1609)
   4-hydroxy-2-oxoglutarate (s_0282) <-> 4-hydroxy-2-oxoglutarate (s_0283)  (cytoplasm)

36. 4-hydroxybenzoate transport (r_1611)
   4-hydroxybenzoate (s_0286) <-> 4-hydroxybenzoate (s_0287)  (cytoplasm)

37. 5-aminolevulinate transport (r_1622)
   5-aminolevulinate (s_0315) <-> 5-aminolevulinate (s_0317)  (cytoplasm)

38. acetaldehyde transport (r_1632)
   acetaldehyde (s_0361) <-> acetaldehyde (s_0359)  (cytoplasm)

39. adenine transport (r_1640)
   adenine (s_0383) <-> adenine (s_0385)  (cytoplasm)

40. asparagine transport (r_1658)
   L-asparagine (s_0969) -> L-asparagine (s_0971)  (cytoplasm)
   Genes: GNP1 [YDR508C]

41. CO2 transport (r_1696)
   CO2 (s_0456) <-> CO2 (s_0460)  (cytoplasm)

42. D-erythrose 4-phosphate transport (r_1708)
   D-erythrose 4-phosphate (s_0551) <-> D-erythrose 4-phosphate (s_0552)  (cytoplasm)

43. dhnpt transport (r_1738)
   7,8-dihydroneopterin (s_0343) <-> 7,8-dihydroneopterin (s_0344)  (cytoplasm)

44. dihydrofolate transport (r_1743)
   dihydrofolic acid (s_0625) <-> dihydrofolic acid (s_0626)  (cytoplasm)

45. dihydropteroate transport (r_1745)
   7,8-dihydropteroate (s_0347) <-> 7,8-dihydropteroate (s_0348)  (cytoplasm)
   Note: MetaNetX ID curated (PR #220)

46. dihydroxyacetone phosphate transport (r_1746)
   dihydroxyacetone phosphate (s_0632) <-> dihydroxyacetone phosphate (s_0629)  (cytoplasm)

47. ethanol transport, mitochondrial (r_1763)
   ethanol (s_0680) <-> ethanol (s_0682)  (cytoplasm)

48. farnesyl diphosphate transport (r_1766)
   farnesyl diphosphate (s_0190) <-> farnesyl diphosphate (s_0191)  (cytoplasm)

49. formate transport (r_1794)
   formate (s_0724) -> formate (s_0722)  (cytoplasm)

50. glycerol-3-phosphate shuttle (r_1809)
   glycerol 3-phosphate (s_0767) <-> glycerol 3-phosphate (s_0770)  (cytoplasm)

51. glycine transport (r_1811)
   L-glycine (s_1003) <-> L-glycine (s_1005)  (cytoplasm)
   Genes: YMC1 [YPR058W]

52. glycoaldehyde transport (r_1812)
   glycolaldehyde (s_0775) <-> glycolaldehyde (s_0777)  (cytoplasm)

53. guanine transport (r_1819)
   guanine (s_0787) <-> guanine (s_0789)  (cytoplasm)

54. guanosine transport (r_1822)
   guanosine (s_0790) -> guanosine (s_0792)  (cytoplasm)

55. hydroxymethylglutaryl-CoA transport (r_1840)
   3-hydroxy-3-methylglutaryl-CoA (s_0218) <-> 3-hydroxy-3-methylglutaryl-CoA (s_0221)  (cytoplasm)

56. indole-3-acetaldehyde transport (r_1844)
   indol-3-ylacetaldehyde (s_0850) <-> indol-3-ylacetaldehyde (s_0852)  (cytoplasm)

57. indole-3-acetate transport (r_1846)
   indole-3-acetate (s_0853) <-> indole-3-acetate (s_0854)  (cytoplasm)

58. isoamyl alcohol transport (r_1864)
   isoamylol (s_0929) <-> isoamylol (s_0931)  (cytoplasm)

59. isobutyl alcohol transport (r_1869)
   isobutanol (s_0932) <-> isobutanol (s_0934)  (cytoplasm)

60. L-alanine transport (r_1874)
   L-alanine (s_0957) -> L-alanine (s_0955)  (cytoplasm)

61. L-erythro-4-hydroxyglutamate transport (r_1884)
   erythro-4-hydroxy-L-glutamic acid (s_0677) <-> erythro-4-hydroxy-L-glutamic acid (s_0678)  (cytoplasm)

62. L-isoleucine transport (r_1898)
   L-isoleucine (s_1018) -> L-isoleucine (s_1016)  (cytoplasm)

63. L-proline transport (r_1905)
   L-proline (s_1035) <-> L-proline (s_1037)  (cytoplasm)

64. methionine transport (r_1935)
   L-methionine (s_1031) -> L-methionine (s_1029)  (cytoplasm)
   Genes: GNP1 [YDR508C]

65. NH3 transport (r_1965)
   ammonium (s_0419) <-> ammonium (s_0421)  (cytoplasm)

66. O2 transport (r_1978)
   oxygen (s_1275) <-> oxygen (s_1278)  (cytoplasm)

67. panthetheine 4'-phosphate transport (r_1996)
   pantetheine 4'-phosphate (s_1307) <-> pantetheine 4'-phosphate (s_1308)  (cytoplasm)

68. phenylacetaldehyde transport (r_2003)
   phenylacetaldehyde (s_1318) <-> phenylacetaldehyde (s_1320)  (cytoplasm)

69. phenylalanine transport (r_2004)
   L-phenylalanine (s_1032) -> L-phenylalanine (s_1034)  (cytoplasm)

70. protoporphyrinogen IX transport (r_2022)
   protoporphyrinogen (s_1384) <-> protoporphyrinogen (s_1385)  (cytoplasm)

71. PRPP transport (r_2023)
   PRPP (s_1386) <-> PRPP (s_1387)  (cytoplasm)

72. pyrophosphate transport (r_2032)
   diphosphate (s_0633) <-> diphosphate (s_0636)  (cytoplasm)

73. quinolinate transport (r_2036)
   quinolinate (s_1403) <-> quinolinate (s_1404)  (cytoplasm)

74. riboflavin transport (r_2039)
   riboflavin (s_1405) -> riboflavin (s_1407)  (cytoplasm)

75. S-adenosyl-L-homocysteine transport (r_2042)
   S-adenosyl-L-homocysteine (s_1413) <-> S-adenosyl-L-homocysteine (s_1415)  (cytoplasm)

76. serine transport (r_2045)
   L-serine (s_1039) <-> L-serine (s_1042)  (cytoplasm)
   Genes: GNP1 [YDR508C]

77. threonine transport (r_2072)
   L-threonine (s_1045) -> L-threonine (s_1047)  (cytoplasm)
   Genes: GNP1 [YDR508C]

78. tryptophan transport (r_2082)
   L-tryptophan (s_1048) -> L-tryptophan (s_1050)  (cytoplasm)

79. tryptophol transport (r_2085)
   tryptophol (s_1529) <-> tryptophol (s_1531)  (cytoplasm)

80. tyrosine transport (r_2086)
   L-tyrosine (s_1051) -> L-tyrosine (s_1053)  (cytoplasm)

81. valine transport (r_2093)
   L-valine (s_1056) <-> L-valine (s_1058)  (cytoplasm)

82. water diffusion (r_2096)
   H2O (s_0803) <-> H2O (s_0807)  (cytoplasm)

83. proton leak (r_2129)
   H+ (s_0794) -> H+ (s_0799)  (cytoplasm)

84. heme a transport (r_4040)
   heme a (s_0811) <-> heme a (s_3714)  (cytoplasm)

85. N-acetyl-L-glutamate transport (r_4476)
   N-acetyl-L-glutamate (s_4173) <-> N-acetyl-L-glutamate (s_1192)  (cytoplasm)
   Note: added after the Biolog update (PR #149); N-acetyl-L-glutamate_N Source

86. nicotinate transport (r_4605)
   H+ (s_0794) + nicotinate (s_1219) <-> H+ (s_0799) + nicotinate (s_1221)  (cytoplasm)

87. propionyl-CoA transport (r_4608)
   ATP + H2O + propionyl-CoA -> ADP + H+ + phosphate + propionyl-CoA  (cytoplasm)
   Note: added after Gapfilling (PR #185); unknown transporter

88. oleate transport (r_4613)
   oleate (s_1260) <-> oleate (s_3677)  (cytoplasm)

89. L-glutamine transport (r_4615)
   L-glutamine (s_0999) <-> L-glutamine (s_3755)  (cytoplasm)

90. O-acetyl-L-serine transport (r_4621)
   O-acetyl-L-serine (s_1234) <-> O-acetyl-L-serine (s_3905)  (cytoplasm)

91. hydrogen sulfide transport (r_4622)
   hydrogen sulfide (s_0841) <-> hydrogen sulfide (s_3906)  (cytoplasm)

92. L-cysteinylglycine transport (r_4623)
   H+ (s_0794) + L-cysteinylglycine (s_0983) <-> H+ (s_0799) + L-cysteinylglycine (s_3925)  (cytoplasm)

93. thiosulfate transport (r_4625)
   thiosulfate (s_4113) <-> thiosulfate (s_4010)  (cytoplasm)

94. sulphite transport (r_4626)
   sulphite (s_1469) <-> sulphite (s_4011)  (cytoplasm)

95. ethyl hexanoate transport, mitochondrial (r_4634)
   ethyl hexanoate (s_4212) <-> ethyl hexanoate (s_4221)  (cytoplasm)
   Note: added for FA ester pathways (PR #190)

96. ethyl octanoate transport, mitochondrial (r_4635)
   ethyl octanoate (s_4214) <-> ethyl octanoate (s_4222)  (cytoplasm)
   Note: added for FA ester pathways (PR #190)

97. ethyl butanoate transport, mitochondrial (r_4636)
   ethyl butanoate (s_4216) <-> ethyl butanoate (s_4223)  (cytoplasm)
   Note: added for FA ester pathways (PR #190)

98. hexyl acetate transport, mitochondrial (r_4637)
   hexyl acetate (s_4218) -> hexyl acetate (s_4224)  (cytoplasm)
   Note: added for FA ester pathways (PR #190)

99. ethyl decanoate transport, mitochondrial (r_4638)
   ethyl decanoate (s_4220) -> ethyl decanoate (s_4225)  (cytoplasm)
   Note: added for FA ester pathways (PR #190)

100. ethyl acetate transport, mitochondrial (r_4650)
   ethyl acetate (s_4231) -> ethyl acetate (s_0685)  (cytoplasm)
   Note: added for FA ester pathways (PR #190)

101. 1-propyl alcohol transport, mitochondrial (r_4655)
   propanol (s_4235) <-> propanol (s_4233)  (cytoplasm)
   Note: added for FA ester pathways (PR #190)

102. methionol transport, mitochondrial (r_4664)
   methionol (s_4241) <-> methionol (s_4239)  (cytoplasm)
   Note: added for FA ester pathways (PR #190)

103. tyrosol transport, mitochondrial (r_4673)
   tyrosol (s_4247) <-> tyrosol (s_4245)  (cytoplasm)
   Note: added for FA ester pathways (PR #190)

104. ethyl propionate transport, mitochondrial (r_4697)
   ethyl propionate (s_4253) <-> ethyl propionate (s_4261)  (cytoplasm)
   Note: added for FA ester pathways (PR #190)

105. polyphosphate transport, c-m (r_4745)
   H+ (s_0794) + polyphosphate (s_4018) <-> H+ (s_0799) + polyphosphate (s_4291)  (cytoplasm)
   Note: Volatile esters and polyphosphate curation (PR #337)

Genes: ODC2, ODC1, PET9, AAC3, AAC1, CTP1, LEU5, MRS3, MRS4, AGC1, ORT1, OAC1, PIC2, MIR1, PET8, SFC1, AQR1, JEN1, GNP1, YMC1